One subsystem of SRR9274793.asm1 (Gibbons-Lab/2021_microbiome_course_data), a genome-scale metabolic model of an organism or community that the file does not name: 13 reactions and 15 genes.
The model file names no subsystems; reactions are grouped by the subsystem or pathway that their identifiers have in BiGG, VMH, KEGG or MetaCyc, so a group may be only a fragment of its pathway.

1. Acetate kinase, EC 2.7.2.1, 2.7.2.15
   Acetate + ATP ⇌ Acetyl phosphate + ADP  (cytosol)
   Genes: k141_164_20 or k141_90_21

2. Phosphotransacetylase, EC 2.3.1.8
   Acetyl-CoA + Phosphate ⇌ Acetyl phosphate + CoA  (cytosol)
   Genes: k141_164_19

3. Alcohol dehydrogenase (L-lactaldehyde), EC 1.1.1.21, 1.1.1.6, 1.1.1.78
   L-Lactaldehyde + NAD+ ⇌ H+ + Methylglyoxal + NADH  (cytosol)
   Genes: k141_151_40 or k141_90_29

4. PANO
   H2O + Methylglyoxal + NAD+ → 2 H+ + NADH + Pyruvate  (cytosol)
   Genes: k141_90_41

5. D3AIBT
   D-3-Amino-isobutanoate + Pyruvate ⇌ 2-Methyl-3-oxopropanoate + L-Alanine  (cytosol)

6. Pyruvate formate lyase, EC 2.3.1.54
   CoA + Pyruvate → Acetyl-CoA + Formate  (cytosol)
   Genes: k141_206_16 or (k141_206_16 and k141_206_17)

7. Acetaldehyde dehydrogenase (acetylating), EC 1.2.1.10
   Acetaldehyde + CoA + NAD+ ⇌ Acetyl-CoA + H+ + NADH  (cytosol)
   Genes: k141_151_44 or k141_197_15

8. Aldose reductase (acetol)
   Acetol cytosol + H+ + NADPH → (S)-Propane-1,2-diol + NADP+  (cytosol)
   Genes: k141_151_44 or k141_177_38

9. D-Lactaldehyde NAD+ oxidoreductase (glutathione-formylating)
   Reduced glutathione + D-Lactaldehyde + NAD+ ⇌ H+ + (R)-S-Lactoylglutathione + NADH  (cytosol)
   Genes: k141_151_40

10. Lactate racemase, EC 5.1.2.1
   L-Lactate ⇌ D-Lactate  (cytosol)
   Genes: k141_177_22

11. Sodium transport out via ABC system, EC 3.6.3.15, 3.6.3.7
   ATP [cytosol] + H2O [cytosol] + Sodium [cytosol] → ADP [cytosol] + H+ [cytosol] + Sodium [extracellular space] + Phosphate [cytosol]
   Genes: k141_71_5

12. Alcohol dehydrogenase  reverse rxn  acetaldehyde   ethanol, EC 1.1.1.1, 1.1.1.71
   Acetaldehyde + H+ + NADH ⇌ Ethanol + NAD+  (cytosol)
   Genes: k141_151_40 or k141_71_1 or k141_90_5

13. Alcohol dehydrogenase (ethanol), EC 1.1.1.1, 1.1.1.71
   Ethanol + NAD+ ⇌ Acetaldehyde + H+ + NADH  (cytosol)
   Genes: k141_151_40 or k141_151_44 or k141_197_15 or k141_71_1 or k141_90_5

Genes: k141_151_44, k141_197_15, k141_164_20, k141_90_21, k141_151_40, k141_90_29, k141_71_1, k141_90_5, k141_177_38, k141_177_22, k141_71_5, k141_90_41, k141_206_16, k141_206_17, k141_164_19

Subsystem: Pyruvate metabolism